Listeria monocytogenes ATCC 19117 (complicatedZ/CGP): Tryptophan metabolism
Organism: Listeria monocytogenes ATCC 19117
13 reactions and 21 genes.

reaction | equation | compartment | EC | gene rule | PMID
5-Hydroxyindoleacetaldehyde:Oxygen Oxidoreductase | (5-hydroxyindol-3-yl)acetaldehyde + H2O + O2 -> 5-Hydroxyindoleacetate + Hydrogen peroxide + H+ | cytosol | 1.2.3.1 | WP_003734728.1 | -
Acetyl Coenzyme A C-Acetyltransferase | 2 Acetyl-CoA <-> Acetoacetyl-CoA + CoA | cytosol | 2.3.1.9 | (WP_003734584.1 or ATE45_RS09585) or ATE45_RS09585 | -
anthranilate synthase | chorismate + L-glutamine -> anthranilate + L-glutamate + H+ + Pyruvate | cytosol | 4.1.3.27 | 882095.3.1652_2.peg or 882095.3.1653_1.peg or 882095.3.2381_2.peg or 882095.3.2382_1.peg | -
anthranilate phosphoribosyltransferase | anthranilate + 5-Phospho-alpha-D-ribose 1-diphosphate -> Diphosphate + N-(5-Phospho-D-ribosyl)anthranilate | cytosol | 2.4.2.18 | 882095.3.1651_5.peg | -
phosphoribosylanthranilate isomerase | N-(5-Phospho-D-ribosyl)anthranilate <-> 1-(2-Carboxyphenylamino)-1-deoxy-D-ribulose 5-phosphate | cytosol | 5.3.1.24 | 882095.3.1649_6.peg | -
indole-3-glycerol-phosphate synthase | 1-(2-Carboxyphenylamino)-1-deoxy-D-ribulose 5-phosphate + H+ -> C-(3-Indolyl)-glycerol 3-phosphate + CO2 + H2O | cytosol | 4.1.1.48 | 882095.3.1650_9.peg | -
tryptophan synthase (indoleglycerol phosphate) | C-(3-Indolyl)-glycerol 3-phosphate + L-serine -> Glyceraldehyde 3-phosphate + H2O + L-tryptophan | cytosol | 4.2.1.20 | 882095.3.1647_10.peg or 882095.3.1648_11.peg | -
(1S,2R)-1-C-(indol-3-yl)glycerol 3-phosphate | C-(3-Indolyl)-glycerol 3-phosphate <-> Glyceraldehyde 3-phosphate + Indole | cytosol | 4.2.1.20 | (ATE45_RS10655 and ATE45_RS10650) or ATE45_RS10290 | -
tryptophan synthase (indole) | Indole + L-serine -> H2O + L-tryptophan | cytosol | 4.2.1.122, 4.2.1.20 | (ATE45_RS10655 and ATE45_RS10650) or ATE45_RS10290 | -
anthranilate synthase 2 | chorismate + Ammonium -> anthranilate + H2O + H+ + Pyruvate | cytosol | 4.1.3.27 | ATE45_RS10680 and ATE45_RS10675 | -
5-(2-Formylethyl)-4,6-dihydroxypicolinate: NADP+ Oxidoreductase | 5-(beta-Formylethyl)-4,6-dihydroxypicolinate + H2O + NADP+ <-> 5-(beta-Carboxyethyl)-4,6-dihydroxypicolinate + 2 H+ + NADPH | cytosol | - | WP_003725380.1 or ATE45_RS09700 | -
5-(2-Formylethyl)-4,6-dihydroxypicolinate: NAD+ Oxidoreductase | 5-(beta-Formylethyl)-4,6-dihydroxypicolinate + H2O + NAD+ <-> 5-(beta-Carboxyethyl)-4,6-dihydroxypicolinate + 2 H+ + NADH | cytosol | - | ATE45_RS09700 or WP_003725380.1 | -
Catalase | 2 3-hydroxyanthranilate + 4 O2 -> Cinnavalininate + 2 Hydrogen peroxide + 4 H+ + 2 superoxide | cytosol | 1.11.1.6 | ATE45_RS02100 or WP_003725333.1 | -